Cardiolipin Biosynthesis CL(12:0/a-13:0/16:0/17:0) (PW267889)

Organism: Mus musculus
Category: Metabolic
Propagated by homology from PW193399

Description:
Cardiolipin (CL) is an important component of the inner mitochondrial membrane where it constitutes about 20% of the total lipid composition. It is essential for the optimal function of numerous enzymes that are involved in mitochondrial energy metabolism (Wikipedia). Cardiolipin biosynthesis occurs mainly in the mitochondria, but there also exists an alternative synthesis route for CDP-diacylglycerol that takes place in the endoplasmic reticulum. This second route may supplement this pathway. All membrane-localized enzymes are coloured dark green in the image. First, dihydroxyacetone phosphate (or glycerone phosphate) from glycolysis is used by the cytosolic enzyme glycerol-3-phosphate dehydrogenase [NAD(+)] to synthesize sn-glycerol 3-phosphate. Second, the mitochondrial outer membrane enzyme glycerol-3-phosphate acyltransferase esterifies an acyl-group to the sn-1 position of sn-glycerol 3-phosphate to form 1-acyl-sn-glycerol 3-phosphate (lysophosphatidic acid or LPA). Third, the enzyme 1-acyl-sn-glycerol-3-phosphate acyltransferase converts LPA into phosphatidic acid (PA or 1,2-diacyl-sn-glycerol 3-phosphate) by esterifying an acyl-group to the sn-2 position of the glycerol backbone. PA is then transferred to the inner mitochondrial membrane to continue cardiolipin synthesis. Fourth, magnesium-dependent phosphatidate cytidylyltransferase catalyzes the conversion of PA into CDP-diacylglycerol. Fifth, CDP-diacylglycerol--glycerol-3-phosphate 3-phosphatidyltransferase synthesizes phosphatidylglycerophosphate (PGP). Sixth, phosphatidylglycerophosphatase and protein-tyrosine phosphatase dephosphorylates PGP to form phosphatidylglycerol (PG). Last, cardiolipin synthase catalyzes the synthesis of cardiolipin by transferring a phosphatidyl group from a second CDP-diacylglycerol to PG. It requires a divalent metal cation cofactor.

Reactions among these elements:
1. Dihydroxyacetone phosphate + NADH => Glycerol 3-phosphate + NAD; enzyme: Glycerol-3-phosphate dehydrogenase [NAD(+)], cytoplasmic (Gpd1)
2. Lauroyl-CoA + Glycerol 3-phosphate => Coenzyme A + LysoPA(12:0/0:0); enzyme: Glycerol-3-phosphate acyltransferase (Gpam), glycerol-3-phosphate acyltransferase

Proteins:
Glycerol-3-phosphate dehydrogenase [NAD(+)], cytoplasmic (Gpd1, P13707); Glycerol-3-phosphate dehydrogenase [NAD(+)], cytoplasmic (Gpd1, Q5DTS5); 1-Acyl-sn-glycerol-3-phosphate acyltransferase epsilon (Agpat5, Q9D1E8); 1-acyl-sn-glycerol-3-phosphate acyltransferase epsilon (Agpat5, Q8CGN6); Phosphatidate cytidylyltransferase 2 (Cds2, Q99L43); Phosphatidate cytidylyltransferase 2 (Cds2, Q6NSU1); CDP-diacylglycerol--glycerol-3-phosphate 3-phosphatidyltransferase, mitochondrial (Pgs1, Q8BHF7); CDP-diacylglycerol--glycerol-3-phosphate 3-phosphatidyltransferase, mitochondrial (Pgs1, Q8R4R7); Phosphatidylglycerophosphatase and protein-tyrosine phosphatase 1 (Ptpmt1, Q66GT5); Phosphatidylglycerophosphatase and protein-tyrosine phosphatase 1 (Ptpmt1, Q9D622); Glycerol-3-phosphate acyltransferase; Cardiolipin synthase

Genes in the diagram:
Gpam, Crls1

Metabolites:
Anteisotridecanoyl-CoA; Coenzyme A; Cytidine monophosphate; Cytidine triphosphate; Dihydroxyacetone phosphate; Glycerol 3-phosphate; Hydrogen Ion; Lauroyl-CoA; LysoPA(12:0/0:0); NAD; NADH; PG(16:0/16:0); Phosphate; Pyrophosphate; Water